rk_E_siliculosus (natJimenez/eukaryo_methods): Amino sugar and nucleotide sugar metabolism
Organism: an organism or community that the file does not name
8 reactions and 8 genes.
The model file names no subsystems; reactions are grouped by the subsystem or pathway that their identifiers have in BiGG, VMH, KEGG or MetaCyc, so a group may be only a fragment of its pathway.

1. NADH:ferricytochrome-b5 oxidoreductase, EC 1.6.2.2
   NADH + 2 Ferricytochrome b5 -> NAD+ + H+ + 2 Ferrocytochrome b5  (system)
   Genes: CBJ30200.1
   Note: Included by getKEGGModelForOrganism (using HMMs)

2. UDP-glucose 4,6-hydro-lyase (UDP-4-dehydro-6-deoxy-D-glucose-forming), EC 4.2.1.76
   UDP-glucose <-> H2O + UDP-4-dehydro-6-deoxy-D-glucose  (system)
   Genes: CBN76510.1 or CBN77585.1
   Note: Included by getKEGGModelForOrganism (using HMMs)

3. UDP-4-dehydro-6-deoxy-glucose 3,5-epimerase, EC 1.1.1.-, 5.1.3.-
   UDP-4-dehydro-6-deoxy-D-glucose <-> UDP-4-keto-rhamnose  (system)
   Genes: CBN77585.1
   Note: Included by getKEGGModelForOrganism (using HMMs)

4. UDP-L-rhamnose:NADP+ 4-oxidoreductase, EC 1.1.1.-
   NADPH + H+ + UDP-4-keto-rhamnose <-> NADP+ + UDP-L-rhamnose  (system)
   Genes: CBN77585.1
   Note: Included by getKEGGModelForOrganism (using HMMs)

5. UTP:beta-L-arabinose-1-phosphate uridylyltransferase, EC 2.7.7.64
   UTP + beta-L-Arabinose 1-phosphate <-> Diphosphate + UDP-L-arabinose  (system)
   Genes: CBN79565.1 or CBN77525.1
   Note: Included by getKEGGModelForOrganism (using HMMs)

6. UDP-6-sulfo-6-deoxyglucose sulfohydrolase, EC 3.13.1.1
   UDP-glucose + Sulfite <-> H2O + UDP-6-sulfoquinovose  (system)
   Genes: CBN75251.1
   Note: Included by getKEGGModelForOrganism (using HMMs)

7. N-Acetyl-D-glucosamine 1-phosphate 1,6-phosphomutase, EC 5.4.2.3
   N-Acetyl-D-glucosamine 6-phosphate <-> N-Acetyl-alpha-D-glucosamine 1-phosphate  (system)
   Genes: CBN78681.1
   Note: Included by getKEGGModelForOrganism (using HMMs)

8. UTP:N-acetyl-alpha-D-glucosamine-1-phosphate uridylyltransferase, EC 2.7.7.23
   UTP + N-Acetyl-alpha-D-glucosamine 1-phosphate <-> Diphosphate + UDP-N-acetyl-alpha-D-glucosamine  (system)
   Genes: CBN78577.1
   Note: Included by getKEGGModelForOrganism (using HMMs)

Genes: CBJ30200.1, CBN76510.1, CBN77585.1, CBN78577.1, CBN79565.1, CBN77525.1, CBN75251.1, CBN78681.1